One subsystem of Model Exported from COBRA Toolbox (emilpaulitz/PCM), a genome-scale metabolic model of an organism or community that the file does not name: 7 reactions and 6 genes.

1. dimethylallyltranstransferase_d0, EC 2.5.1.1
   [PR0101] Isopentenyl_diphosphate + Dimethylallyl_diphosphate → Diphosphate, Pyrophosphate + Geranyl_diphosphate  (chloroplast)

2. (2E,6E)-farnesyl diphosphate synthase, EC 2.5.1.10
   [PR0101] Isopentenyl_diphosphate + Geranyl_diphosphate → Diphosphate, Pyrophosphate + [PR010301] trans_trans-Farnesyl_diphosphate  (chloroplast)
   Genes: ATws_4_3G23600

3. (2E,6E)-farnesyl diphosphate synthase, EC 2.5.1.10
   [PR0101] Isopentenyl_diphosphate + Geranyl_diphosphate → Diphosphate, Pyrophosphate + [PR010301] trans_trans-Farnesyl_diphosphate  (chloroplast)
   Genes: ATws_4_3G23630

4. (2E,6E)-farnesyl diphosphate synthase, EC 2.5.1.10
   [PR0101] Isopentenyl_diphosphate + Geranyl_diphosphate → Diphosphate, Pyrophosphate + [PR010301] trans_trans-Farnesyl_diphosphate  (chloroplast)
   Genes: ATws_4_3G23650

5. (2E,6E)-farnesyl diphosphate synthase, EC 2.5.1.10
   [PR0101] Isopentenyl_diphosphate + Geranyl_diphosphate → Diphosphate, Pyrophosphate + [PR010301] trans_trans-Farnesyl_diphosphate  (chloroplast)
   Genes: ATws_4_3G38060

6. (2E,6E)-farnesyl diphosphate synthase, EC 2.5.1.10
   [PR0101] Isopentenyl_diphosphate + Geranyl_diphosphate → Diphosphate, Pyrophosphate + [PR010301] trans_trans-Farnesyl_diphosphate  (chloroplast)
   Genes: ATws_4_3G38820

7. (2E,6E)-farnesyl diphosphate synthase, EC 2.5.1.10
   [PR0101] Isopentenyl_diphosphate + Geranyl_diphosphate → Diphosphate, Pyrophosphate + [PR010301] trans_trans-Farnesyl_diphosphate  (chloroplast)
   Genes: ATws_4_4G45660

Genes: ATws_4_3G23600, ATws_4_3G23630, ATws_4_3G23650, ATws_4_3G38060, ATws_4_3G38820, ATws_4_4G45660

Subsystem: MetaCyc:trans, trans-farnesyl diphosphate biosynthesis